Synthesis and degradation of ketone bodies in Paracoccus denitrificans
Subsystem of Paracoccus_seperateNitrification_completeMedia (Riemer1818/cattlelyst_models_2021), a genome-scale metabolic model of Paracoccus denitrificans. It holds 3 reactions and 6 genes.
The model file names no subsystems; reactions are grouped by the subsystem or pathway that their identifiers have in BiGG, VMH, KEGG or MetaCyc, so a group may be only a fragment of its pathway.

1. 3 Hydroxybutanoate NAD plus oxidoreductase (rxn00992_c0), EC 1.1.1.30
   NAD + (R)-3-Hydroxybutanoate ⇌ NADH + H+ + Acetoacetate  (cytosol_0)
   Genes: fig|266.10.peg.659 or fig|266.10.peg.4406 or fig|266.10.peg.4594

2. succinyl CoA acetoacetate CoA transferase (rxn00290_c0), EC 2.8.3.5
   Succinyl-CoA + Acetoacetate ⇌ Succinate + Acetoacetyl-CoA  (cytosol_0)
   Genes: fig|266.10.peg.4837 or fig|266.10.peg.4838

3. S 3 hydroxy 3 methylglutaryl CoA acetoacetate lyase acetyl CoA forming (rxn00991_c0), EC 4.1.3.4
   HMG-CoA ⇌ Acetyl-CoA + Acetoacetate  (cytosol_0)
   Genes: fig|266.10.peg.3197

Genes: fig|266.10.peg.4837, fig|266.10.peg.4838, fig|266.10.peg.659, fig|266.10.peg.4406, fig|266.10.peg.4594, fig|266.10.peg.3197